Oxidative Phosphorylation in Homo sapiens (part 2 of 2)
Subsystem of iHBEC (MSBIDynamics/HMPV-Host-VBOF), a genome-scale metabolic model of Homo sapiens. It holds 5 reactions and 47 genes.
The model file names no subsystems; reactions are grouped by the subsystem or pathway that their identifiers have in BiGG, VMH, KEGG or MetaCyc, so a group may be only a fragment of its pathway.

(continued) ATP5PF and ATP5PB and ATP5MC3 and ATP5PD) or (NSF and ATP5PD and ATP5PB and ATP5MC2 and ATP5PF and ATP5ME and ATP5MF and ATP5MG) or (NSF and ATP5PF and ATP5PD and ATP5PB and ATP5ME and ATP5MC2 and ATP5MF and ATP5MG) or (ATP5PB and ATP5PD and NSF and ATP5PF and ATP5MF and ATP5MG and ATP5ME and ATP5MC2) or (ATP5ME and ATP5PB and ATP5PF and ATP5MG and NSF and ATP5MF and ATP5PD and ATP5MC1) or (ATP5PB and ATP5PD and ATP5PF and NSF and ATP5MF and ATP5MG and ATP5MC3 and ATP5ME) or (ATP5ME and ATP5MG and ATP5MF and ATP5PF and NSF and ATP5MC1 and ATP5PD and ATP5PB) or (ATP5PF and ATP5ME and ATP5PB and ATP5MG and ATP5MF and NSF and ATP5MC1 and ATP5PD) or (ATP5PD and ATP5PB and NSF and ATP5PF and ATP5MG and ATP5MF and ATP5MC2 and ATP5ME) or (ATP5ME and ATP5PF and ATP5MC2 and ATP5MF and ATP5MG and NSF and ATP5PB and ATP5PD) or (ATP5PF and ATP5MF and NSF and ATP5PB and ATP5PD and ATP5MC3 and ATP5ME and ATP5MG) or (ATP5MF and NSF and ATP5MC1 and ATP5PD and ATP5PB and ATP5PF and ATP5ME and ATP5MG) or (ATP5MF and NSF and ATP5PD and ATP5MC3 and ATP5ME and ATP5PF and ATP5PB and ATP5MG) or (ATP5MF and ATP5MC1 and NSF and ATP5PB and ATP5PD and ATP5PF and ATP5ME and ATP5MG) or (ATP5ME and ATP5MF and ATP5PF and ATP5MG and NSF and ATP5PB and ATP5MC1 and ATP5PD) or (ATP5PF and NSF and ATP5PB and ATP5PD and ATP5ME and ATP5MC3 and ATP5MF and ATP5MG) or (ATP5PB and ATP5PD and NSF and ATP5MF and ATP5MG and ATP5PF and ATP5ME and ATP5MC2) or (NSF and ATP5PD and ATP5MC3 and ATP5ME and ATP5PB and ATP5PF and ATP5MF and ATP5MG) or (ATP5ME and ATP5MF and ATP5MG and NSF and ATP5MC1 and ATP5PF and ATP5PD and ATP5PB) or (ATP5PF and ATP5MG and ATP5MF and ATP5MC2 and ATP5PB and ATP5ME and ATP5PD and NSF) or (ATP5MF and NSF and ATP5PF and ATP5PD and ATP5PB and ATP5MC1 and ATP5ME and ATP5MG) or (ATP5PF and ATP5MG and ATP5ME and ATP5MC3 and ATP5PB and ATP5PD and NSF and ATP5MF) or (ATP5MC2 and ATP5ME and ATP5MG and ATP5MF and ATP5PF and NSF and ATP5PD and ATP5PB) or (ATP5PD and ATP5PB and ATP5MC1 and ATP5PF and NSF and ATP5MG and ATP5MF and ATP5ME) or (ATP5MG and ATP5PF and ATP5ME and ATP5MC3 and ATP5PB and ATP5PD and NSF and ATP5MF) or (ATP5PD and ATP5PB and NSF and ATP5MG and ATP5MF and ATP5MC3 and ATP5PF and ATP5ME) or (ATP5MG and ATP5PB and ATP5ME and ATP5MC3 and ATP5PD and NSF and ATP5PF and ATP5MF) or (NSF and ATP5MC3 and ATP5PD and ATP5PB and ATP5ME and ATP5PF and ATP5MG and ATP5MF) or (ATP5ME and ATP5MC2 and ATP5PF and ATP5MF and ATP5MG and NSF and ATP5PB and ATP5PD) or (ATP5PB and ATP5MC3 and ATP5PD and NSF and ATP5MF and ATP5MG and ATP5PF and ATP5ME) or (ATP5PF and NSF and ATP5MC1 and ATP5PD and ATP5PB and ATP5ME and ATP5MF and ATP5MG) or (ATP5ME and ATP5MC3 and ATP5PF and ATP5MF and ATP5MG and NSF and ATP5PB and ATP5PD) or (ATP5MF and ATP5MG and ATP5ME and ATP5PB and ATP5MC3 and ATP5PD and NSF and ATP5PF) or (ATP5PD and ATP5PB and ATP5MC1 and NSF and ATP5MG and ATP5MF and ATP5PF and ATP5ME) or (ATP5PB and ATP5MC3 and ATP5PD and NSF and ATP5MF and ATP5MG and ATP5ME and ATP5PF) or (ATP5PD and ATP5PB and ATP5PF and NSF and ATP5MG and ATP5MF and ATP5MC3 and ATP5ME) or (ATP5ME and ATP5MG and ATP5MF and NSF and ATP5PF and ATP5MC1 and ATP5PD and ATP5PB) or (ATP5PF and NSF and ATP5MF and ATP5PD and ATP5PB and ATP5ME and ATP5MC2 and ATP5MG) or (NSF and ATP5PF and ATP5MC3 and ATP5PD and ATP5ME and ATP5PB and ATP5MF and ATP5MG) or (ATP5PB and ATP5PD and ATP5PF and NSF and ATP5MG and ATP5MF and ATP5ME and ATP5MC3) or (ATP5MC3 and ATP5PD and ATP5PB and ATP5PF and NSF and ATP5MF and ATP5MG and ATP5ME) or (NSF and ATP5PD and ATP5PB and ATP5PF and ATP5MC2 and ATP5ME and ATP5MG and ATP5MF) or (ATP5MF and ATP5MG and ATP5PF and ATP5PB and ATP5ME and ATP5PD and ATP5MC1 and NSF) or (ATP5MF and ATP5MG and ATP5ME and ATP5PF and ATP5PB and ATP5MC3 and ATP5PD and NSF) or (ATP5PD and ATP5MC3 and NSF and ATP5PF and ATP5MF and ATP5MG and ATP5PB and ATP5ME) or (ATP5MC3 and ATP5ME and ATP5PF and ATP5MG and ATP5MF and NSF and ATP5PD and ATP5PB) or (ATP5PD and ATP5PB and NSF and ATP5MG and ATP5MF and ATP5PF and ATP5MC2 and ATP5ME) or (NSF and ATP5PD and ATP5PB and ATP5ME and ATP5PF and ATP5MC3 and ATP5MF and ATP5MG) or (ATP5PF and ATP5MG and ATP5ME and ATP5MC2 and ATP5PB and ATP5PD and NSF and ATP5MF) or (ATP5PB and ATP5PD and NSF and ATP5MC1 and ATP5MF and ATP5MG and ATP5ME and ATP5PF) or (NSF and ATP5PD and ATP5PB and ATP5ME and ATP5MC2 and ATP5PF and ATP5MG and ATP5MF) or (ATP5PD and ATP5MC3 and NSF and ATP5MG and ATP5MF and ATP5ME and ATP5PF and ATP5PB) or (ATP5MG and ATP5MF and ATP5PF and ATP5ME and ATP5MC3 and ATP5PB and ATP5PD and NSF) or (NSF and ATP5PF and ATP5MF and ATP5MC3 and ATP5PD and ATP5PB and ATP5ME and ATP5MG) or (ATP5PB and ATP5PF and ATP5ME and ATP5MF and ATP5MG and NSF and ATP5MC3 and ATP5PD) or (NSF and ATP5PD and ATP5PB and ATP5MC2 and ATP5PF and ATP5ME and ATP5MG and ATP5MF) or (NSF and ATP5PD and ATP5PB and ATP5MC3 and ATP5ME and ATP5MF and ATP5PF and ATP5MG) or (ATP5PF and ATP5MF and NSF and ATP5MC3 and ATP5PD and ATP5PB and ATP5ME and ATP5MG) or (ATP5MC3 and ATP5ME and ATP5PB and ATP5PF and ATP5MG and ATP5MF and NSF and ATP5PD) or (ATP5PF and NSF and ATP5PB and ATP5PD and ATP5MC3 and ATP5ME and ATP5MG and ATP5MF) or (NSF and ATP5PF and ATP5PD and ATP5MC1 and ATP5PB and ATP5ME and ATP5MF and ATP5MG) or (ATP5PB and ATP5ME and ATP5MC2 and ATP5PF and ATP5MG and NSF and ATP5MF and ATP5PD) or (ATP5MF and NSF and ATP5MC3 and ATP5PD and ATP5PB and ATP5PF and ATP5ME and ATP5MG) or (ATP5MG and ATP5ME and ATP5MC2 and ATP5PB and ATP5PD and NSF and ATP5PF and ATP5MF) or (ATP5ME and ATP5PF and ATP5MG and ATP5MF and NSF and ATP5MC3 and ATP5PD and ATP5PB) or (ATP5ME and ATP5PB and ATP5MF and ATP5MG and NSF and ATP5PF and ATP5MC1 and ATP5PD) or (ATP5PD and ATP5PB and ATP5MC3 and NSF and ATP5MF and ATP5MG and ATP5PF and ATP5ME) or (ATP5PB and ATP5PD and NSF and ATP5PF and ATP5MF and ATP5MG and ATP5ME and ATP5MC2) or (NSF and ATP5PD and ATP5MC2 and ATP5PF and ATP5PB and ATP5ME and ATP5MG and ATP5MF) or (ATP5PD and NSF and ATP5MF and ATP5MG and ATP5ME and ATP5PB and ATP5PF and ATP5MC2) or (NSF and ATP5PB and ATP5PD and ATP5ME and ATP5MC3 and ATP5PF and ATP5MF and ATP5MG) or (NSF and ATP5MF and ATP5MC3 and ATP5PB and ATP5PD and ATP5ME and ATP5PF and ATP5MG) or (NSF and ATP5PD and ATP5PB and ATP5MC2 and ATP5ME and ATP5PF and ATP5MG and ATP5MF) or (ATP5PB and ATP5PD and NSF and ATP5PF and ATP5MF and ATP5MG and ATP5ME and ATP5MC2) or (ATP5MF and ATP5MG and ATP5MC2 and ATP5PF and ATP5ME and ATP5PB and ATP5PD and NSF) or (ATP5MG and ATP5ME and ATP5MC3 and ATP5PB and ATP5PD and NSF and ATP5PF and ATP5MF) or (ATP5MG and ATP5ME and ATP5PD and ATP5PB and ATP5MC1 and NSF and ATP5PF and ATP5MF) or (ATP5PD and ATP5MC3 and NSF and ATP5MF and ATP5MG and ATP5ME and ATP5PB and ATP5PF) or (ATP5PD and ATP5PF and NSF and ATP5MG and ATP5MF and ATP5MC2 and ATP5ME and ATP5PB) or (ATP5PB and ATP5PD and NSF and ATP5MF and ATP5MG and ATP5MC2 and ATP5PF and ATP5ME) or (ATP5PD and ATP5PB and ATP5MC1 and NSF and ATP5MG and ATP5MF and ATP5PF and ATP5ME) or (ATP5MG and ATP5PF and ATP5ME and ATP5PB and ATP5MC3 and ATP5PD and NSF and ATP5MF) or (ATP5MC3 and ATP5PD and ATP5PB and NSF and ATP5MG and ATP5MF and ATP5PF and ATP5ME) or (ATP5MF and ATP5MG and ATP5ME and ATP5PF and ATP5PB and ATP5PD and NSF and ATP5MC1) or (ATP5ME and ATP5MG and ATP5PF and NSF and ATP5MC1 and ATP5MF and ATP5PB and ATP5PD) or (ATP5MC3 and ATP5PD and ATP5PF and NSF and ATP5MG and ATP5MF and ATP5ME and ATP5PB) or (ATP5PF and NSF and ATP5PD and ATP5PB and ATP5MC2 and ATP5ME and ATP5MG and ATP5MF) or (ATP5MC3 and ATP5PF and ATP5PB and ATP5ME and ATP5MG and ATP5MF and NSF and ATP5PD) or (ATP5PF and ATP5PB and ATP5ME and ATP5MG and ATP5MF and NSF and ATP5MC1 and ATP5PD) or (ATP5MC1 and NSF and ATP5MF and ATP5PB and ATP5PD and ATP5ME and ATP5MG and ATP5PF) or (ATP5PD and ATP5MC3 and ATP5MF and NSF and ATP5PF and ATP5MG and ATP5PB and ATP5ME) or (ATP5PD and ATP5MC1 and NSF and ATP5MF and ATP5MG and ATP5PB and ATP5ME and ATP5PF) or (ATP5MG and ATP5MC2 and ATP5PF and ATP5PB and ATP5ME and ATP5PD and ATP5MF and NSF) or (ATP5PF and ATP5ME and ATP5MG and ATP5MF and NSF and ATP5MC1 and ATP5PD and ATP5PB) or (ATP5MG and ATP5ME and ATP5PB and ATP5PF and ATP5PD and ATP5MC1 and ATP5MF and NSF) or (ATP5MF and ATP5MG and ATP5PB and ATP5ME and ATP5MC3 and ATP5PD and NSF and ATP5PF) or (ATP5PD and ATP5PB and NSF and ATP5MG and ATP5MF and ATP5MC2 and ATP5PF and ATP5ME) or (NSF and ATP5MC3 and ATP5PD and ATP5PB and ATP5ME and ATP5MF and ATP5MG and ATP5PF) or (ATP5MC1 and NSF and ATP5PB and ATP5PD and ATP5ME and ATP5PF and ATP5MF and ATP5MG) or (NSF and ATP5PF and ATP5MF and ATP5MC3 and ATP5PD and ATP5PB and ATP5ME and ATP5MG) or (ATP5MC1 and NSF and ATP5PD and ATP5PF and ATP5PB and ATP5ME and ATP5MF and ATP5MG) or (NSF and ATP5PF and ATP5PD and ATP5PB and ATP5ME and ATP5MC2 and ATP5MF and ATP5MG) or (ATP5PB and ATP5MC1 and ATP5PD and NSF and ATP5MF and ATP5PF and ATP5MG and ATP5ME) or (ATP5MF and ATP5PF and ATP5MG and ATP5ME and ATP5PB and ATP5PD and ATP5MC3 and NSF) or (ATP5PF and ATP5MC3 and ATP5ME and ATP5MG and ATP5MF and NSF and ATP5PD and ATP5PB) or (ATP5ME and ATP5PB and ATP5MC3 and ATP5MF and ATP5PF and ATP5MG and NSF and ATP5PD) or (ATP5ME and ATP5MG and ATP5MF and NSF and ATP5PF and ATP5PD and ATP5PB and ATP5MC3) or (ATP5MG and ATP5MF and ATP5MC2 and ATP5PF and ATP5ME and ATP5PD and ATP5PB and NSF) or (ATP5ME and ATP5MG and ATP5PF and ATP5MF and ATP5MC1 and NSF and ATP5PD and ATP5PB) or (ATP5MC2 and ATP5PF and ATP5ME and ATP5MG and ATP5MF and NSF and ATP5PB and ATP5PD) or (ATP5ME and ATP5MF and ATP5MG and NSF and ATP5PF and ATP5PB and ATP5MC3 and ATP5PD) or (ATP5MG and ATP5MF and ATP5MC3 and ATP5ME and ATP5PD and ATP5PB and ATP5PF and NSF) or (ATP5MG and ATP5MF and ATP5PF and ATP5ME and ATP5PB and ATP5PD and ATP5MC1 and NSF) or (ATP5PF and ATP5MG and ATP5MC2 and ATP5ME and ATP5PD and ATP5PB and ATP5MF and NSF) or (ATP5PD and ATP5PB and NSF and ATP5PF and ATP5MG and ATP5MF and ATP5MC3 and ATP5ME) or (NSF and ATP5PF and ATP5PB and ATP5PD and ATP5ME and ATP5MC3 and ATP5MF and ATP5MG) or (ATP5PD and NSF and ATP5MG and ATP5MF and ATP5MC3 and ATP5PB and ATP5PF and ATP5ME) or (ATP5MC2 and ATP5ME and ATP5MG and ATP5MF and NSF and ATP5PF and ATP5PB and ATP5PD) or (ATP5PB and ATP5PD and ATP5MF and NSF and ATP5MG and ATP5MC3 and ATP5PF and ATP5ME) or (ATP5MF and NSF and ATP5PD and ATP5MC2 and ATP5ME and ATP5PF and ATP5PB and ATP5MG) or (ATP5PD and NSF and ATP5PF and ATP5MF and ATP5MG and ATP5PB and ATP5ME and ATP5MC2) or (ATP5MC3 and ATP5ME and ATP5MF and ATP5PF and ATP5MG and NSF and ATP5PD and ATP5PB) or (ATP5PF and ATP5MG and ATP5MF and ATP5MC2 and ATP5ME and ATP5PD and ATP5PB and NSF) or (ATP5PF and ATP5ME and ATP5MG and NSF and ATP5MF and ATP5PB and ATP5MC3 and ATP5PD) or (ATP5PD and ATP5PB and ATP5MC3 and NSF and ATP5MG and ATP5MF and ATP5ME and ATP5PF) or (ATP5ME and ATP5MF and ATP5MG and NSF and ATP5PF and ATP5PB and ATP5PD and ATP5MC1) or (ATP5MG and ATP5MC2 and ATP5PF and ATP5ME and ATP5PD and ATP5PB and ATP5MF and NSF) or (ATP5MG and ATP5PF and ATP5ME and ATP5PD and ATP5PB and ATP5MF and ATP5MC1 and NSF) or (ATP5MF and ATP5MG and ATP5PB and ATP5ME and ATP5MC3 and ATP5PD and ATP5PF and NSF) or (ATP5MF and ATP5MG and ATP5PB and ATP5ME and ATP5PF and ATP5MC3 and ATP5PD and NSF) or (ATP5MF and ATP5MG and ATP5PB and ATP5PF and ATP5ME and ATP5MC2 and ATP5PD and NSF) or (ATP5PD and NSF and ATP5MF and ATP5MG and ATP5PF and ATP5PB and ATP5ME and ATP5MC2) or (NSF and ATP5PF and ATP5PD and ATP5PB and ATP5ME and ATP5MC2 and ATP5MF and ATP5MG) or (ATP5MC3 and ATP5PB and ATP5PD and NSF and ATP5PF and ATP5MF and ATP5MG and ATP5ME) or (ATP5MG and ATP5MF and ATP5PB and ATP5ME and ATP5MC1 and ATP5PD and ATP5PF and NSF) or (ATP5ME and ATP5PF and ATP5MF and ATP5MG and NSF and ATP5MC3 and ATP5PD and ATP5PB) or (ATP5MF and ATP5MG and ATP5ME and ATP5PB and ATP5MC3 and ATP5PD and NSF and ATP5PF) or (ATP5PB and ATP5PD and ATP5PF and NSF and ATP5MF and ATP5MG and ATP5MC3 and ATP5ME) or (NSF and ATP5PD and ATP5MC3 and ATP5PB and ATP5ME and ATP5PF and ATP5MF and ATP5MG) or (ATP5MC1 and NSF and ATP5PF and ATP5PB and ATP5PD and ATP5ME and ATP5MF and ATP5MG) or (ATP5MF and ATP5MG and ATP5PF and ATP5ME and ATP5MC1 and ATP5PD and ATP5PB and NSF) or (ATP5PB and ATP5PF and ATP5ME and ATP5MG and NSF and ATP5MF and ATP5MC3 and ATP5PD) or (NSF and ATP5PF and ATP5MF and ATP5PD and ATP5PB and ATP5ME and ATP5MC3 and ATP5MG) or (NSF and ATP5PF and ATP5PD and ATP5MC3 and ATP5PB and ATP5ME and ATP5MF and ATP5MG) or (ATP5PF and ATP5ME and ATP5MF and ATP5MG and NSF and ATP5PD and ATP5MC3 and ATP5PB) or (NSF and ATP5PF and ATP5MC3 and ATP5PD and ATP5PB and ATP5ME and ATP5MF and ATP5MG) or (ATP5MC3 and ATP5PF and ATP5ME and ATP5PB and ATP5MG and ATP5MF and NSF and ATP5PD) or (NSF and ATP5PB and ATP5PD and ATP5MC1 and ATP5ME and ATP5PF and ATP5MG and ATP5MF) or (ATP5MF and ATP5MG and ATP5ME and ATP5PF and ATP5MC3 and ATP5PB and ATP5PD and NSF) or (NSF and ATP5PB and ATP5PD and ATP5ME and ATP5MC2 and ATP5MF and ATP5PF and ATP5MG) or (ATP5PD and ATP5MC1 and NSF and ATP5MG and ATP5MF and ATP5PF and ATP5ME and ATP5PB) or (ATP5PD and NSF and ATP5PF and ATP5MF and ATP5MG and ATP5ME and ATP5PB and ATP5MC2) or (NSF and ATP5MC1 and ATP5MF and ATP5PB and ATP5PD and ATP5ME and ATP5PF and ATP5MG) or (NSF and ATP5PF and ATP5MC1 and ATP5PB and ATP5PD and ATP5ME and ATP5MG and ATP5MF) or (ATP5PD and ATP5MC1 and ATP5PB and ATP5MF and ATP5PF and NSF and ATP5MG and ATP5ME) or (ATP5MF and ATP5MG and ATP5ME and ATP5PF and ATP5MC3 and ATP5PD and ATP5PB and NSF) or (ATP5ME and ATP5MF and ATP5MG and NSF and ATP5PF and ATP5MC1 and ATP5PD and ATP5PB) or (ATP5ME and ATP5MF and ATP5MG and NSF and ATP5PF and ATP5PB and ATP5PD and ATP5MC3) or (NSF and ATP5PF and ATP5MF and ATP5MC1 and ATP5PD and ATP5PB and ATP5ME and ATP5MG) or (ATP5PB and ATP5MC1 and ATP5PD and NSF and ATP5PF and ATP5MG and ATP5MF and ATP5ME) or (ATP5MC1 and ATP5PD and ATP5MF and ATP5PF and NSF and ATP5MG and ATP5PB and ATP5ME) or (ATP5PD and NSF and ATP5MF and ATP5MG and ATP5MC3 and ATP5PB and ATP5PF and ATP5ME) or (ATP5MF and NSF and ATP5PF and ATP5PD and ATP5MC3 and ATP5ME and ATP5PB and ATP5MG) or (ATP5MF and ATP5MG and ATP5ME and ATP5PB and ATP5MC3 and ATP5PD and ATP5PF and NSF) or (NSF and ATP5PB and ATP5PD and ATP5ME and ATP5MC3 and ATP5PF and ATP5MF and ATP5MG) or (NSF and ATP5PD and ATP5MC2 and ATP5PB and ATP5ME and ATP5PF and ATP5MF and ATP5MG) or (NSF and ATP5PD and ATP5PB and ATP5MC3 and ATP5ME and ATP5PF and ATP5MF and ATP5MG) or (ATP5MC2 and ATP5ME and ATP5MG and ATP5MF and ATP5PF and NSF and ATP5PD and ATP5PB) or (ATP5PF and NSF and ATP5PD and ATP5MC3 and ATP5ME and ATP5PB and ATP5MG and ATP5MF) or (ATP5MG and ATP5MF and ATP5MC2 and ATP5ME and ATP5PB and ATP5PD and NSF and ATP5PF) or (ATP5ME and ATP5MG and ATP5MF and ATP5PF and NSF and ATP5PB and ATP5PD and ATP5MC3) or (ATP5PD and ATP5PB and NSF and ATP5MC1 and ATP5PF and ATP5MF and ATP5MG and ATP5ME) or (NSF and ATP5PD and ATP5PB and ATP5MC2 and ATP5PF and ATP5ME and ATP5MG and ATP5MF) or (ATP5MC1 and ATP5PF and NSF and ATP5PD and ATP5PB and ATP5ME and ATP5MG and ATP5MF) or (ATP5MC3 and ATP5PD and ATP5PB and NSF and ATP5MF and ATP5MG and ATP5PF and ATP5ME) or (ATP5PB and ATP5PD and NSF and ATP5MG and ATP5MF and ATP5PF and ATP5ME and ATP5MC3) or (ATP5PD and ATP5MC3 and ATP5MF and NSF and ATP5MG and ATP5PF and ATP5PB and ATP5ME) or (NSF and ATP5PF and ATP5PD and ATP5ME and ATP5PB and ATP5MC2 and ATP5MF and ATP5MG) or (ATP5MG and ATP5ME and ATP5MC1 and ATP5PD and ATP5PB and NSF and ATP5PF and ATP5MF) or (ATP5MG and ATP5ME and ATP5MC2 and ATP5PB and ATP5PD and NSF and ATP5MF and ATP5PF) or (ATP5ME and ATP5PF and ATP5MC2 and ATP5MG and NSF and ATP5MF and ATP5PD and ATP5PB) or (ATP5PD and ATP5MC1 and NSF and ATP5PF and ATP5MF and ATP5MG and ATP5ME and ATP5PB) or (ATP5MG and ATP5MF and ATP5ME and ATP5PB and ATP5PD and ATP5MC3 and ATP5PF and NSF) or (ATP5ME and ATP5MG and ATP5MF and ATP5PF and NSF and ATP5MC1 and ATP5PD and ATP5PB) or (ATP5MC1 and ATP5PD and ATP5PB and NSF and ATP5MF and ATP5MG and ATP5ME and ATP5PF) or (ATP5MG and ATP5ME and ATP5MC2 and ATP5PF and ATP5PD and ATP5PB and NSF and ATP5MF) or (ATP5PD and ATP5PF and NSF and ATP5MC1 and ATP5MG and ATP5MF and ATP5ME and ATP5PB) or (ATP5MG and ATP5ME and ATP5PF and ATP5MC2 and ATP5PB and ATP5PD and NSF and ATP5MF) or (ATP5MC1 and NSF and ATP5PD and ATP5PB and ATP5ME and ATP5PF and ATP5MF and ATP5MG) or (ATP5PD and NSF and ATP5PF and ATP5MF and ATP5MG and ATP5MC2 and ATP5PB and ATP5ME) or (ATP5PD and NSF and ATP5MF and ATP5MG and ATP5ME and ATP5PB and ATP5PF and ATP5MC2) or (ATP5ME and ATP5PF and ATP5MG and NSF and ATP5MF and ATP5MC3 and ATP5PD and ATP5PB) or (ATP5ME and ATP5PB and ATP5PF and ATP5MC2 and ATP5MF and ATP5MG and NSF and ATP5PD) or (NSF and ATP5PD and ATP5MC1 and ATP5PB and ATP5PF and ATP5ME and ATP5MG and ATP5MF) or (ATP5PD and ATP5MC3 and ATP5PF and ATP5MF and NSF and ATP5MG and ATP5PB and ATP5ME) or (ATP5PD and NSF and ATP5MF and ATP5MG and ATP5PB and ATP5PF and ATP5ME and ATP5MC3) or (NSF and ATP5MF and ATP5PB and ATP5PD and ATP5ME and ATP5PF and ATP5MC3 and ATP5MG) or (ATP5PD and ATP5PB and NSF and ATP5MC1 and ATP5MG and ATP5MF and ATP5ME and ATP5PF) or (NSF and ATP5MC1 and ATP5PB and ATP5PD and ATP5PF and ATP5ME and ATP5MF and ATP5MG) or (ATP5PF and ATP5ME and ATP5MG and ATP5MF and NSF and ATP5PD and ATP5PB and ATP5MC3) or (ATP5MG and ATP5MF and ATP5ME and ATP5MC3 and ATP5PB and ATP5PD and NSF and ATP5PF) or (NSF and ATP5PF and ATP5PB and ATP5PD and ATP5ME and ATP5MC2 and ATP5MF and ATP5MG) or (ATP5PB and ATP5PD and NSF and ATP5MF and ATP5MG and ATP5PF and ATP5ME and ATP5MC2) or (ATP5PD and ATP5MC3 and NSF and ATP5MF and ATP5MG and ATP5ME and ATP5PB and ATP5PF) or (ATP5PF and NSF and ATP5MF and ATP5MC3 and ATP5PB and ATP5PD and ATP5ME and ATP5MG) or (ATP5MF and ATP5MG and ATP5ME and ATP5PF and ATP5PB and ATP5PD and ATP5MC3 and NSF) or (ATP5ME and ATP5PB and ATP5PF and ATP5MC2 and ATP5MG and NSF and ATP5MF and ATP5PD) or (ATP5MF and ATP5MG and ATP5MC2 and ATP5ME and ATP5PD and ATP5PB and ATP5PF and NSF) or (ATP5PB and ATP5MC3 and ATP5PD and NSF and ATP5PF and ATP5MF and ATP5MG and ATP5ME) or (ATP5PB and ATP5PD and ATP5MC1 and NSF and ATP5MF and ATP5MG and ATP5ME and ATP5PF) or (ATP5ME and ATP5PB and ATP5MC2 and ATP5MG and ATP5PF and NSF and ATP5MF and ATP5PD) or (ATP5PF and ATP5MG and ATP5MF and ATP5ME and ATP5PB and ATP5PD and ATP5MC1 and NSF) or (ATP5ME and ATP5MG and NSF and ATP5MC1 and ATP5MF and ATP5PF and ATP5PD and ATP5PB) or (ATP5PF and NSF and ATP5PD and ATP5PB and ATP5ME and ATP5MC2 and ATP5MF and ATP5MG) or (ATP5ME and ATP5MF and ATP5MG and ATP5PF and NSF and ATP5MC1 and ATP5PD and ATP5PB) or (ATP5MC2 and ATP5ME and ATP5MF and ATP5MG and ATP5PF and NSF and ATP5PD and ATP5PB) or (ATP5PB and ATP5PD and NSF and ATP5MF and ATP5MG and ATP5ME and ATP5MC2 and ATP5PF) or (ATP5MG and ATP5MF and ATP5ME and ATP5PB and ATP5PD and ATP5MC3 and ATP5PF and NSF) or (ATP5ME and ATP5MF and ATP5MG and NSF and ATP5PF and ATP5MC1 and ATP5PB and ATP5PD) or (ATP5MF and ATP5MG and ATP5ME and ATP5PB and ATP5PD and ATP5MC1 and ATP5PF and NSF) or (ATP5MC1 and ATP5PD and NSF and ATP5MG and ATP5MF and ATP5PB and ATP5PF and ATP5ME) or (ATP5PB and ATP5PD and ATP5MC1 and ATP5PF and NSF and ATP5MF and ATP5MG and ATP5ME) or (ATP5ME and ATP5PF and ATP5PB and ATP5MG and ATP5MF and NSF and ATP5MC1 and ATP5PD) or (NSF and ATP5PF and ATP5PB and ATP5PD and ATP5ME and ATP5MC2 and ATP5MF and ATP5MG) or (ATP5PB and ATP5PF and ATP5ME and ATP5MF and ATP5MG and NSF and ATP5MC3 and ATP5PD) or (ATP5MC2 and ATP5ME and ATP5MG and ATP5MF and NSF and ATP5PF and ATP5PB and ATP5PD) or (ATP5PB and ATP5MC1 and ATP5PD and NSF and ATP5MF and ATP5MG and ATP5PF and ATP5ME) or (ATP5ME and ATP5MG and ATP5MF and ATP5PF and NSF and ATP5PB and ATP5PD and ATP5MC1) or (ATP5PB and ATP5ME and ATP5MG and NSF and ATP5MF and ATP5PF and ATP5MC3 and ATP5PD) or (ATP5ME and ATP5MG and ATP5PF and ATP5MF and NSF and ATP5PD and ATP5MC3 and ATP5PB) or (ATP5PB and ATP5MC3 and ATP5PD and NSF and ATP5PF and ATP5MF and ATP5MG and ATP5ME) or (ATP5PD and ATP5PB and ATP5PF and NSF and ATP5MG and ATP5MF and ATP5MC2 and ATP5ME) or (ATP5PB and ATP5MC3 and ATP5PD and NSF and ATP5PF and ATP5MF and ATP5MG and ATP5ME) or (ATP5ME and ATP5PB and ATP5PF and ATP5MC2 and ATP5MF and ATP5MG and NSF and ATP5PD) or (ATP5MF and NSF and ATP5MC1 and ATP5PD and ATP5PB and ATP5ME and ATP5PF and ATP5MG) or (ATP5MG and ATP5MF and ATP5MC2 and ATP5PF and ATP5ME and ATP5PD and ATP5PB and NSF) or (NSF and ATP5PD and ATP5MC3 and ATP5PB and ATP5ME and ATP5PF and ATP5MG and ATP5MF) or (NSF and ATP5MF and ATP5PB and ATP5PD and ATP5ME and ATP5MC2 and ATP5PF and ATP5MG) or (NSF and ATP5PD and ATP5MC1 and ATP5PB and ATP5PF and ATP5ME and ATP5MF and ATP5MG) or (NSF and ATP5PD and ATP5PB and ATP5ME and ATP5MC3 and ATP5MF and ATP5PF and ATP5MG) or (ATP5MG and ATP5MF and ATP5PF and ATP5ME and ATP5PB and ATP5PD and ATP5MC1 and NSF) or (ATP5PF and ATP5MF and ATP5MG and ATP5MC2 and ATP5PB and ATP5ME and ATP5PD and NSF) or (ATP5PD and ATP5PB and NSF and ATP5MG and ATP5MF and ATP5PF and ATP5MC3 and ATP5ME) or (ATP5MC1 and ATP5PD and ATP5PB and ATP5MF and NSF and ATP5MG and ATP5PF and ATP5ME) or (NSF and ATP5PF and ATP5PB and ATP5MC3 and ATP5PD and ATP5ME and ATP5MF and ATP5MG) or (ATP5PB and ATP5PD and ATP5PF and NSF and ATP5MF and ATP5MG and ATP5ME and ATP5MC2) or (ATP5PB and ATP5PD and ATP5MC3 and NSF and ATP5MF and ATP5MG and ATP5PF and ATP5ME) or (ATP5MF and ATP5PF and ATP5MG and ATP5ME and ATP5PB and ATP5PD and ATP5MC3 and NSF) or (ATP5PB and ATP5PD and ATP5MC1 and NSF and ATP5MF and ATP5MG and ATP5PF and ATP5ME) or (ATP5PD and ATP5PB and ATP5MC1 and NSF and ATP5MG and ATP5MF and ATP5ME and ATP5PF) or (ATP5MF and ATP5MG and ATP5ME and ATP5PF and ATP5MC3 and ATP5PD and ATP5PB and NSF) or (ATP5PB and ATP5PD and NSF and ATP5PF and ATP5MF and ATP5MG and ATP5ME and ATP5MC3) or (ATP5PD and ATP5MC1 and NSF and ATP5MF and ATP5MG and ATP5ME and ATP5PB and ATP5PF) or (NSF and ATP5PF and ATP5PB and ATP5PD and ATP5ME and ATP5MC3 and ATP5MF and ATP5MG) or (ATP5PD and ATP5PB and NSF and ATP5MG and ATP5PF and ATP5MF and ATP5MC3 and ATP5ME) or (ATP5MF and ATP5PF and ATP5MG and ATP5MC2 and ATP5ME and ATP5PD and ATP5PB and NSF) or (ATP5PB and ATP5ME and ATP5MC3 and ATP5PF and ATP5MF and ATP5MG and NSF and ATP5PD) or (ATP5ME and ATP5PF and ATP5MC3 and ATP5MF and ATP5MG and NSF and ATP5PB and ATP5PD) or (NSF and ATP5PD and ATP5PF and ATP5MC2 and ATP5ME and ATP5PB and ATP5MG and ATP5MF) or (ATP5PD and ATP5PB and ATP5MF and NSF and ATP5MC1 and ATP5MG and ATP5ME and ATP5PF) or (ATP5MF and ATP5MG and ATP5PF and ATP5PB and ATP5ME and ATP5PD and ATP5MC1 and NSF) or (ATP5PD and ATP5PF and NSF and ATP5MC1 and ATP5MG and ATP5MF and ATP5ME and ATP5PB) or (ATP5MF and ATP5PF and NSF and ATP5MC1 and ATP5PD and ATP5PB and ATP5ME and ATP5MG) or (ATP5MC1 and ATP5PB and ATP5PD and NSF and ATP5MG and ATP5MF and ATP5PF and ATP5ME) or (ATP5PF and ATP5ME and ATP5MF and ATP5MG and NSF and ATP5MC3 and ATP5PB and ATP5PD) or (ATP5PF and ATP5MG and ATP5MF and ATP5ME and ATP5PD and ATP5PB and ATP5MC1 and NSF) or (NSF and ATP5PD and ATP5MC3 and ATP5PF and ATP5PB and ATP5ME and ATP5MF and ATP5MG) or (NSF and ATP5PF and ATP5PD and ATP5PB and ATP5MC3 and ATP5ME and ATP5MG and ATP5MF) or (ATP5MF and ATP5MG and ATP5ME and ATP5MC3 and ATP5PD and ATP5PB and ATP5PF and NSF) or (ATP5MC3 and ATP5PD and ATP5MF and ATP5PF and NSF and ATP5MG and ATP5PB and ATP5ME) or (NSF and ATP5PD and ATP5PB and ATP5MC3 and ATP5PF and ATP5ME and ATP5MF and ATP5MG) or (ATP5PF and ATP5PB and ATP5ME and ATP5MG and ATP5MF and NSF and ATP5MC3 and ATP5PD) or (ATP5MC1 and ATP5PD and NSF and ATP5MF and ATP5PF and ATP5MG and ATP5PB and ATP5ME) or (ATP5PB and ATP5PD and ATP5MC3 and ATP5PF and NSF and ATP5MF and ATP5MG and ATP5ME) or (NSF and ATP5PF and ATP5MF and ATP5PB and ATP5PD and ATP5ME and ATP5MC3 and ATP5MG) or (ATP5ME and ATP5MG and ATP5MF and NSF and ATP5PF and ATP5PD and ATP5MC1 and ATP5PB) or (ATP5PD and NSF and ATP5MF and ATP5MG and ATP5MC2 and ATP5PB and ATP5PF and ATP5ME) or (ATP5PB and ATP5MC1 and ATP5PD and NSF and ATP5MF and ATP5MG and ATP5PF and ATP5ME) or (ATP5MF and ATP5PF and ATP5MG and ATP5ME and ATP5MC2 and ATP5PD and ATP5PB and NSF) or (ATP5MC2 and ATP5ME and ATP5MG and ATP5MF and ATP5PF and NSF and ATP5PB and ATP5PD) or (ATP5MG and ATP5ME and ATP5PD and ATP5MC3 and ATP5PB and ATP5PF and NSF and ATP5MF) or (NSF and ATP5PF and ATP5PB and ATP5PD and ATP5MC3 and ATP5ME and ATP5MF and ATP5MG) or (ATP5PF and ATP5PB and ATP5ME and ATP5MF and ATP5MG and NSF and ATP5PD and ATP5MC3) or (ATP5MF and ATP5MG and ATP5ME and ATP5PF and ATP5PB and ATP5MC3 and ATP5PD and NSF) or (ATP5PB and ATP5ME and ATP5MG and ATP5MF and ATP5MC1 and NSF and ATP5PF and ATP5PD) or (ATP5PD and ATP5MC3 and ATP5PB and NSF and ATP5PF and ATP5MF and ATP5MG and ATP5ME) or (ATP5MF and ATP5MG and ATP5MC2 and ATP5ME and ATP5PF and ATP5PD and ATP5PB and NSF) or (ATP5ME and ATP5MC3 and ATP5MF and ATP5MG and ATP5PF and NSF and ATP5PB and ATP5PD)) and ((ATP5F1C and ATP5F1A and ATP5F1E and ATP5F1D and ATP5F1B) or (ATP5F1C and ATP5F1A and ATP5F1B and ATP5F1E and ATP5F1D) or (ATP5F1B and ATP5F1D and ATP5F1C and ATP5F1E and ATP5F1A) or (ATP5F1C and ATP5F1B and ATP5F1A and ATP5F1D and ATP5F1E) or (ATP5F1E and ATP5F1D and ATP5F1B and ATP5F1C and ATP5F1A) or (ATP5F1D and ATP5F1C and ATP5F1E and ATP5F1A and ATP5F1B) or (ATP5F1C and ATP5F1A and ATP5F1B and ATP5F1D and ATP5F1E) or (ATP5F1B and ATP5F1D and ATP5F1A and ATP5F1E and ATP5F1C) or (ATP5F1B and ATP5F1A and ATP5F1D and ATP5F1E and ATP5F1C) or (ATP5F1E and ATP5F1D and ATP5F1B and ATP5F1C and ATP5F1A) or (ATP5F1A and ATP5F1B and ATP5F1D and ATP5F1C and ATP5F1E) or (ATP5F1D and ATP5F1B and ATP5F1E and ATP5F1A and ATP5F1C) or (ATP5F1C and ATP5F1D and ATP5F1A and ATP5F1B and ATP5F1E) or (ATP5F1D and ATP5F1E and ATP5F1C and ATP5F1A and ATP5F1B) or (ATP5F1B and ATP5F1E and ATP5F1C and ATP5F1D and ATP5F1A) or (ATP5F1A and ATP5F1C and ATP5F1E and ATP5F1D and ATP5F1B) or (ATP5F1E and ATP5F1B and ATP5F1A and ATP5F1D and ATP5F1C) or (ATP5F1C and ATP5F1E and ATP5F1A and ATP5F1D and ATP5F1B) or (ATP5F1C and ATP5F1A and ATP5F1D and ATP5F1B and ATP5F1E) or (ATP5F1C and ATP5F1A and ATP5F1E and ATP5F1B and ATP5F1D) or (ATP5F1E and ATP5F1B and ATP5F1C and ATP5F1D and ATP5F1A) or (ATP5F1D and ATP5F1A and ATP5F1C and ATP5F1E and ATP5F1B) or (ATP5F1A and ATP5F1B and ATP5F1C and ATP5F1E and ATP5F1D) or (ATP5F1D and ATP5F1A and ATP5F1B and ATP5F1E and ATP5F1C)).
- H2O + Diphosphate -> H+ + 2 Phosphate in the mitochondria. Inorganic diphosphatase (EC 3.6.1.1), encoded by PPA2 or PPA2 or PPA2 or PPA2.
- H+ + NADPH + Oxidized thioredoxin -> NADP+ + Reduced thioredoxin in the cytosol. Thioredoxin reductase (NADPH) (EC 1.8.1.9, 1.6.4.5), encoded by TXNRD1 or TXNRD1 or TXNRD1 or TXNRD1.
- 4 Ferrocytochrome C [mitochondria] + 7.92 H+ [mitochondria] + O2 [mitochondria] -> 4 Ferricytochrome c [mitochondria] + 1.96 H2O [mitochondria] + 4 H+ [cytosol] + 0.02 Superoxide anion [mitochondria]. Cytochrome c oxidase, mitochondrial Complex IV, encoded by COX5B and MT-CO2 and COX7A2L and COX4I1 and COX6B1 and COX7A2 and COX4I2 and COX6C and COX7B and COX7B2 and MT-CO3 and COX7C and COX6A1 and COX5A and MT-CO1 and COX7A1 and COX6A2 and COX8C and COX6B2 and COX8A.
- 2 Ferricytochrome c [mitochondria] + 2 H+ [mitochondria] + Ubiquinol-10 [mitochondria] -> 2 Ferrocytochrome C [mitochondria] + 4 H+ [cytosol] + Ubiquinone-10 [mitochondria]. Ubiquinol-6 cytochrome c reductase, Complex III, encoded by (UQCRB and UQCRC1 and UQCR11 and UQCRQ and MT-CYB and UQCRFS1 and CYC1 and UQCRC2 and UQCRH and UQCR10) or (UQCRC1 and UQCR11 and UQCRQ and UQCRB and UQCR10 and UQCRH and CYC1 and UQCRFS1 and MT-CYB and UQCRC2).